Path2Models BMID000000142090: Carotenoid biosynthesis
Organism: Ralstonia solanacearum (strain Po82)
3 reactions and 1 gene.
The model assigns no subsystems; reactions are grouped by the KEGG pathway of their KEGG reaction, so a group may be only a fragment of its pathway. Arrows are two-way because the pipeline did not curate directions.

reaction | equation | compartment | EC | gene rule | PMID
Geranylgeranyl-diphosphate:geranylgeranyl-diphosphate geranylgeranyltransferase | 2 Geranylgeranyl diphosphate <=> diphosphate(3-) + (1R,2R,3R)-prephytoene diphosphate | intracellular | 2.5.1.32, 2.5.1.99 | RSPO_c01736 | -
prephytoene diphosphate:geranylgeranyl-diphosphate geranylgeranyltransferase | diphosphate(3-) + 15-cis-phytoene <=> (1R,2R,3R)-prephytoene diphosphate | intracellular | 2.5.1.32 | RSPO_c01736 | -
prephytoene diphosphate:geranylgeranyl-diphosphate geranylgeranyltransferase | diphosphate(3-) + all-trans-phytoene <=> (1R,2R,3R)-prephytoene diphosphate | intracellular | 2.5.1.32, 2.5.1.99 | RSPO_c01736 | -